Mycobacterium_tuberculosis_H37Rv_SEED_model (yw595/SEED): dTDP-rhamnose synthesis
Organism: Mycobacterium tuberculosis H37Rv
4 reactions and 4 genes.

- Glucose-1-phosphate + TTP <-> PPi + dTDPglucose in the cytosol. dTTP:alpha-D-glucose-1-phosphate thymidylyltransferase (EC 2.7.7.33), encoded by peg.334.
- dTDPglucose -> H2O + dTDP-4-oxo-6-deoxy-D-glucose in the cytosol. dTDPglucose 4,6-hydro-lyase (EC 4.2.1.46), encoded by peg.3467.
- dTDP-4-oxo-6-deoxy-D-glucose <-> dTDP-4-oxo-L-rhamnose in the cytosol. dTDP-4-dehydro-6-deoxy-D-glucose 3,5-epimerase (EC 5.1.3.13), encoded by peg.3468.
- NADP + dTDP-rhamnose <-> NADPH + H+ + dTDP-4-oxo-L-rhamnose in the cytosol. dTDP-6-deoxy-L-mannose:NADP+ 4-oxidoreductase (EC 1.1.1.133), encoded by peg.3269.

Genes: peg.334, peg.3468, peg.3467, peg.3269